# O-Antigen nucleotide sugar biosynthesis - Leifsonia sp. McL0608
KEGG pathway leil00541
Organism: Leifsonia sp. McL0608 (Prokaryotes > Bacteria > Actinomycetota > Leifsonia)
The steps and any description are KEGG's general ones. This genome's genes are matched to them by orthology.
Only part of this genome's gene assignments is listed here.
Class: Metabolism > Glycan biosynthesis and metabolism

Reactions
  N-Acetyl-alpha-D-glucosamine 1-phosphate => UDP-N-acetyl-alpha-D-glucosamine. UTP + N-Acetyl-alpha-D-glucosamine 1-phosphate <=> Diphosphate + UDP-N-acetyl-alpha-D-glucosamine (R00416, EC 2.7.7.23). Catalysed by bifunctional UDP-N-acetylglucosamine pyrophosphorylase / glucosamine-1-phosphate N-acetyltransferase: glmU (AAYO93_05365).
